Pathway: Biosynthesis of secondary metabolites - Oligella urethralis (part 2 of 2)
KEGG pathway our01110
Organism: Oligella urethralis (Prokaryotes > Bacteria > Betaproteobacteria > Oligella)
The steps and any description are KEGG's general ones. This genome's genes are matched to them by orthology.

Further reactions
  Glycine <=> Ammonia. Glycine + Tetrahydrofolate + NAD+ <=> 5,10-Methylenetetrahydrofolate + Ammonia + CO2 + NADH + H+ (R01221, EC 1.4.1.27). Catalysed by dihydrolipoyl dehydrogenase: lpdA (CEQ07_02765), lpdA (CEQ07_06000); glycine cleavage system H protein: gcvH (CEQ07_00885).
  Demethylmenaquinol <=> Menaquinol. Demethylmenaquinol + S-Adenosyl-L-methionine <=> Menaquinol + S-Adenosyl-L-homocysteine (R09736, EC 2.1.1.163). Catalysed by demethylmenaquinone methyltransferase / 2-methoxy-6-polyprenyl-1,4-benzoquinol methylase: CEQ07_09810.
  D-Mannose 6-phosphate <=> D-Mannose 1-phosphate (R01818, EC 5.4.2.8). Catalysed by phosphomannomutase / phosphoglucomutase: CEQ07_09705.
  Anthraniloyl-CoA <=> 2-Methylquinolin-4-ol. Anthraniloyl-CoA + 2 Malonyl-CoA <=> 2-Methylquinolin-4-ol + 3 CO2 + 3 CoA (R12049, EC 2.3.1.-). Catalysed by acyl carrier protein: CEQ07_08945.
  Indoleglycerol phosphate <=> Indole. Indoleglycerol phosphate <=> Indole + D-Glyceraldehyde 3-phosphate (R02340, EC 4.2.1.20). Catalysed by tryptophan synthase alpha chain: CEQ07_08040; tryptophan synthase beta chain: trpB.
  L-Methionine <=> S-Adenosyl-L-methionine. Orthophosphate + Diphosphate + S-Adenosyl-L-methionine <=> ATP + L-Methionine + H2O (R00177, EC 2.5.1.6). Catalysed by S-adenosylmethionine synthetase: CEQ07_01820.
  L-Serine <=> O-Acetyl-L-serine. L-Serine + Acetyl-CoA <=> O-Acetyl-L-serine + CoA (R00586, EC 2.3.1.30). Catalysed by serine O-acetyltransferase: CEQ07_10085.
  Prephenate <=> L-Arogenate. Oxaloacetate + L-Arogenate <=> L-Aspartate + Prephenate (R01731, EC 2.6.1.57). Catalysed by aromatic-amino-acid transaminase: CEQ07_07335.
  L-Arogenate <=> L-Phenylalanine. L-Arogenate <=> L-Phenylalanine + H2O + CO2 (R00691, EC 4.2.1.51). Catalysed by chorismate mutase / prephenate dehydratase: CEQ07_07200.
  Cadaverine => N-Hydroxycadaverine. Cadaverine + FADH2 + Oxygen <=> N-Hydroxycadaverine + FAD + H2O (R13598, EC 1.14.13.-). Catalysed by putrescine/cadaverine/1,3-diaminopropane N-hydroxylase: CEQ07_03555.
  L-Glutamate + L-Cysteine => gamma-L-Glutamyl-L-cysteine. ATP + L-Glutamate + L-Cysteine <=> ADP + Orthophosphate + gamma-L-Glutamyl-L-cysteine (R00894, EC 6.3.2.2). Catalysed by glutamate---cysteine ligase: CEQ07_00655.
  trans,trans-Farnesyl diphosphate <=> di-trans,poly-cis-Undecaprenyl diphosphate. trans,trans-Farnesyl diphosphate + 8 Isopentenyl diphosphate <=> di-trans,poly-cis-Undecaprenyl diphosphate + 8 Diphosphate (R06447, EC 2.5.1.31). Catalysed by undecaprenyl diphosphate synthase: uppS (CEQ07_05930).
  trans,trans-Farnesyl diphosphate <=> all-trans-Octaprenyl diphosphate. trans,trans-Farnesyl diphosphate + 5 Isopentenyl diphosphate <=> all-trans-Octaprenyl diphosphate + 5 Diphosphate (R09248, EC 2.5.1.90). Catalysed by octaprenyl-diphosphate synthase: CEQ07_00920.
  S-Farnesyl protein <=> Protein C-terminal S-farnesyl-L-cysteine. S-Farnesyl protein + H2O <=> Protein C-terminal S-farnesyl-L-cysteine + Peptide (R09845, EC 3.4.24.84). Catalysed by STE24 endopeptidase: CEQ07_07695.
  Acyl-carrier protein + Malonyl-CoA <=> Malonyl-[acyl-carrier protein]. Malonyl-CoA + Acyl-carrier protein <=> CoA + Malonyl-[acyl-carrier protein] (R01626, EC 2.3.1.39). Catalysed by [acyl-carrier-protein] S-malonyltransferase: fabD (CEQ07_08955).
  Acetyl-CoA <=> Malonyl-CoA. ATP + Acetyl-CoA + HCO3- <=> ADP + Orthophosphate + Malonyl-CoA (R00742, EC 6.4.1.2). Catalysed by acetyl-CoA carboxylase, biotin carboxylase subunit: accC (CEQ07_01045); acetyl-CoA carboxylase carboxyl transferase subunit alpha: CEQ07_07735; acetyl-CoA carboxylase carboxyl transferase subunit beta: CEQ07_08035; acetyl-CoA carboxylase biotin carboxyl carrier protein: CEQ07_01040.
  Acetaldehyde <=> Acetate. Acetaldehyde + NAD+ + H2O <=> Acetate + NADH + H+ (R00710, EC 1.2.1.3). Catalysed by alcohol / (R,R)-butanediol / aldehyde dehydrogenase: CEQ07_06930.
  Acetate <=> Acetyl-CoA. ATP + Acetate + CoA <=> AMP + Diphosphate + Acetyl-CoA (R00235, EC 6.2.1.1). Catalysed by acetyl-CoA synthetase: CEQ07_07060.
  Propanoyl-CoA + Acetyl-CoA <=> 2-Methylacetoacetyl-CoA. Propanoyl-CoA + Acetyl-CoA <=> CoA + 2-Methylacetoacetyl-CoA (R00927, EC 2.3.1.16). Catalysed by acetyl-CoA acyltransferase: CEQ07_10785.
  Acetaldehyde <=> Acetate. Acetaldehyde + NADP+ + H2O <=> Acetate + NADPH + H+ (R00711, EC 1.2.1.-). Catalysed by aldehyde dehydrogenase: CEQ07_01075.
  Malonyl-CoA <=> Dodecanoyl-[acyl-carrier protein]. Malonyl-CoA + Acetyl-CoA <=> Dodecanoyl-[acyl-carrier protein] (R11671). Catalysed by 3-oxoacyl-[acyl-carrier protein] reductase: fabG (CEQ07_08950), CEQ07_11060; enoyl-[acyl-carrier protein] reductase I: CEQ07_02455, CEQ07_10805; [acyl-carrier-protein] S-malonyltransferase: fabD.
  Pyruvate <=> Phosphoenolpyruvate. ATP + Pyruvate + H2O <=> AMP + Phosphoenolpyruvate + Orthophosphate (R00199, EC 2.7.9.2). Catalysed by pyruvate, water dikinase: CEQ07_05865.
  Pyruvate <=> Acetyl-CoA. Pyruvate + CoA + NAD+ <=> Acetyl-CoA + CO2 + NADH + H+ (R00209, EC 1.2.1.104). Catalysed by pyruvate dehydrogenase E1 component: aceE (CEQ07_06010); dihydrolipoyl dehydrogenase: lpdA; pyruvate dehydrogenase E2 component (dihydrolipoyllysine-residue acetyltransferase): aceF (CEQ07_06005).
  4-Coumarate <=> 4-Hydroxystyrene. 4-Coumarate <=> 4-Hydroxystyrene + CO2 (R02952, EC 4.1.1.102). Catalysed by flavin prenyltransferase: CEQ07_09880.
  (S)-4-Hydroxymandelate <=> 4-Hydroxyphenylglyoxylate. (S)-4-Hydroxymandelate + Oxygen <=> 4-Hydroxyphenylglyoxylate + Hydrogen peroxide (R06633, EC 1.1.3.46). Catalysed by 4-hydroxymandelate oxidase: CEQ07_08655.
  L-Tyrosine <=> 3-(4-Hydroxyphenyl)pyruvate. L-Tyrosine + 2-Oxoglutarate <=> 3-(4-Hydroxyphenyl)pyruvate + L-Glutamate (R00734, EC 2.6.1.57, 2.6.1.9). Catalysed by histidinol-phosphate aminotransferase: CEQ07_04855, CEQ07_07195; aromatic-amino-acid transaminase: CEQ07_07335.
  Dimethylallyl diphosphate <=> tRNA containing 6-isopentenyladenosine. Dimethylallyl diphosphate + tRNA adenine <=> Diphosphate + tRNA containing 6-isopentenyladenosine (R01122, EC 2.5.1.75). Catalysed by tRNA dimethylallyltransferase: CEQ07_03135.
  Dimethylallyl diphosphate <=> 1-Hydroxy-2-methyl-2-butenyl 4-diphosphate. Dimethylallyl diphosphate + 2 Oxidized ferredoxin + H2O <=> 1-Hydroxy-2-methyl-2-butenyl 4-diphosphate + 2 Reduced ferredoxin + 2 H+ (R08210, EC 1.17.7.4). Catalysed by 4-hydroxy-3-methylbut-2-en-1-yl diphosphate reductase: CEQ07_08765.
  2,3-Dihydroxybenzoate <=> Enterochelin. 6 ATP + 3 2,3-Dihydroxybenzoate + 3 L-Serine <=> Enterochelin + 6 AMP + 6 Diphosphate (R07644, EC 6.3.2.14). Catalysed by enterobactin synthetase component D / holo-[acyl-carrier protein] synthase: CEQ07_03560; 2,3-dihydroxybenzoate---[aryl-carrier protein] ligase: entE (CEQ07_03545).
  L-Histidine <=> Histamine. L-Histidine <=> Histamine + CO2 (R01167, EC 4.1.1.22). Catalysed by histidine decarboxylase: CEQ07_03535.
  2-Oxoglutarate <=> Succinyl-CoA. 2-Oxoglutarate + CoA + NAD+ <=> Succinyl-CoA + CO2 + NADH + H+ (R08549, EC 1.2.1.105). Catalysed by 2-oxoglutarate dehydrogenase E1 component: sucA (CEQ07_02755); dihydrolipoyl dehydrogenase: lpdA; 2-oxoglutarate dehydrogenase E2 component (dihydrolipoamide succinyltransferase): CEQ07_02760.
  L-Glutamate <=> L-Glutamyl 5-phosphate. ATP + L-Glutamate <=> ADP + L-Glutamyl 5-phosphate (R00239, EC 2.7.2.11). Catalysed by glutamate 5-kinase: CEQ07_00935.
  L-Glutamate <=> N-Acetyl-L-glutamate. Acetyl-CoA + L-Glutamate <=> CoA + N-Acetyl-L-glutamate (R00259, EC 2.3.1.1). Catalysed by glutamate N-acetyltransferase / amino-acid N-acetyltransferase: argJ (CEQ07_00955); amino-acid N-acetyltransferase: CEQ07_04065.
  N-Acetyl-L-glutamate <=> N-Acetyl-L-glutamate 5-phosphate. ATP + N-Acetyl-L-glutamate <=> ADP + N-Acetyl-L-glutamate 5-phosphate (R02649, EC 2.7.2.8). Catalysed by acetylglutamate kinase: argB (CEQ07_10025).
  Uroporphyrinogen I <=> Coproporphyrinogen I. Uroporphyrinogen I <=> Coproporphyrinogen I + 4 CO2 (R04972, EC 4.1.1.37). Catalysed by uroporphyrinogen decarboxylase: CEQ07_00555.
  Heme <=> Biliverdin-IX-delta. Heme + 3 Reduced acceptor + 3 Oxygen <=> Biliverdin-IX-delta + CO + Fe2+ + 3 Acceptor + 3 H2O (R11816, EC 1.14.99.58). Catalysed by heme oxygenase (biliverdin-IX-beta and delta-forming): CEQ07_01355, CEQ07_02420, CEQ07_08675.
  3-Phospho-D-glycerate <=> 3-Phospho-D-glyceroyl phosphate. ATP + 3-Phospho-D-glycerate <=> ADP + 3-Phospho-D-glyceroyl phosphate (R01512, EC 2.7.2.3). Catalysed by phosphoglycerate kinase: pgk (CEQ07_02675).
  3-Phospho-D-glycerate <=> 3-Phosphonooxypyruvate. 3-Phospho-D-glycerate + NAD+ <=> 3-Phosphonooxypyruvate + NADH + H+ (R01513, EC 1.1.1.95). Catalysed by D-3-phosphoglycerate dehydrogenase / 2-oxoglutarate reductase: CEQ07_11050.
  L-Serine <=> Pyruvate. L-Serine <=> Pyruvate + Ammonia (R00220, EC 4.3.1.19). Catalysed by threonine dehydratase: ilvA (CEQ07_09825).
  L-Serine <=> O-Phospho-L-serine. O-Phospho-L-serine + H2O <=> L-Serine + Orthophosphate (R00582, EC 3.1.3.3). Catalysed by phosphoserine phosphatase: serB (CEQ07_06400).
  O-Phospho-L-serine <=> 3-Phosphonooxypyruvate. O-Phospho-L-serine + 2-Oxoglutarate <=> 3-Phosphonooxypyruvate + L-Glutamate (R04173, EC 2.6.1.52). Catalysed by phosphoserine aminotransferase: CEQ07_07205.
  L-Cystathionine <=> L-Homocysteine. L-Cystathionine + H2O <=> L-Homocysteine + Ammonia + Pyruvate (R01286, EC 4.4.1.13). Catalysed by cysteine-S-conjugate beta-lyase: CEQ07_11615.
  L-Homocysteine <=> L-Methionine. 5-Methyltetrahydrofolate + L-Homocysteine <=> Tetrahydrofolate + L-Methionine (R00946, EC 2.1.1.13). Catalysed by 5-methyltetrahydrofolate--homocysteine methyltransferase: CEQ07_02150.
  2-(2'-Methylthio)ethylmalic acid <=> 3-(2'-Methylthio)ethylmalic acid (R08620, EC 4.2.1.170). Catalysed by 3-isopropylmalate/(R)-2-methylmalate dehydratase large subunit: leuC.
  L-Homocysteine <=> L-Methionine. 5-Methyltetrahydropteroyltri-L-glutamate + L-Homocysteine <=> Tetrahydropteroyltri-L-glutamate + L-Methionine (R04405, EC 2.1.1.14). Catalysed by 5-methyltetrahydropteroyltriglutamate--homocysteine methyltransferase: CEQ07_06275.
  2-Phospho-D-glycerate <=> Phosphoenolpyruvate. 2-Phospho-D-glycerate <=> Phosphoenolpyruvate + H2O (R00658, EC 4.2.1.11). Catalysed by enolase 1/2/3: CEQ07_06545.
  2-Phospho-D-glycerate <=> 3-Phospho-D-glycerate (R01518, EC 5.4.2.11). Catalysed by 2,3-bisphosphoglycerate-dependent phosphoglycerate mutase: CEQ07_01570; 2,3-bisphosphoglycerate-dependent phosphoglycerate mutase: CEQ07_03250.
  Ammonia <=> L-Glutamine. L-Glutamine + H2O <=> L-Glutamate + Ammonia (R00256, EC 6.3.5.5). Catalysed by carbamoyl-phosphate synthase large subunit: carB; carbamoyl-phosphate synthase small subunit: CEQ07_03240.
  L-Proline <=> (S)-1-Pyrroline-5-carboxylate. L-Proline + NAD+ <=> (S)-1-Pyrroline-5-carboxylate + NADH + H+ (R01248, EC 1.5.1.2). Catalysed by pyrroline-5-carboxylate reductase: CEQ07_06075.
  L-Proline <=> (S)-1-Pyrroline-5-carboxylate. L-Proline + NADP+ <=> (S)-1-Pyrroline-5-carboxylate + NADPH + H+ (R01251, EC 1.5.1.2). Catalysed by pyrroline-5-carboxylate reductase: CEQ07_06075.
  L-Proline <=> (S)-1-Pyrroline-5-carboxylate. L-Proline + Quinone <=> (S)-1-Pyrroline-5-carboxylate + Hydroquinone (R01253, EC 1.5.5.2). Catalysed by RHH-type transcriptional regulator, proline utilization regulon repressor / proline dehydrogenase / delta 1-pyrroline-5-carboxylate dehydrogenase: putA (CEQ07_10650).
  CDP-diacylglycerol <=> Phosphatidylserine. CDP-diacylglycerol + L-Serine <=> CMP + Phosphatidylserine (R01800, EC 2.7.8.8). Catalysed by CDP-diacylglycerol---serine O-phosphatidyltransferase: pssA (CEQ07_09355).
  Phosphatidylserine <=> Phosphatidylethanolamine. Phosphatidylserine <=> Phosphatidylethanolamine + CO2 (R02055, EC 4.1.1.65). Catalysed by phosphatidylserine decarboxylase: CEQ07_09360.
  Phosphatidate <=> CDP-diacylglycerol. CTP + Phosphatidate <=> Diphosphate + CDP-diacylglycerol (R01799, EC 2.7.7.41). Catalysed by phosphatidate cytidylyltransferase: CEQ07_05925.
  Phosphatidate <=> 1-Acyl-sn-glycerol 3-phosphate. Phosphatidate + CoA <=> 1-Acyl-sn-glycerol 3-phosphate + Acyl-CoA (R02241, EC 2.3.1.51). Catalysed by 1-acyl-sn-glycerol-3-phosphate acyltransferase: CEQ07_01000, CEQ07_03065.
  ADP <=> ATP. ATP + NDP <=> ADP + Nucleoside triphosphate (R00331, EC 2.7.4.6). Catalysed by nucleoside-diphosphate kinase: CEQ07_04815.
  L-Glutamate 5-semialdehyde <=> L-Glutamyl 5-phosphate. L-Glutamate 5-semialdehyde + Orthophosphate + NADP+ <=> L-Glutamyl 5-phosphate + NADPH + H+ (R03313, EC 1.2.1.41). Catalysed by glutamate-5-semialdehyde dehydrogenase: CEQ07_07040.
  N-Acetyl-L-glutamate 5-semialdehyde <=> N-Acetyl-L-glutamate 5-phosphate. N-Acetyl-L-glutamate 5-semialdehyde + Orthophosphate + NADP+ <=> N-Acetyl-L-glutamate 5-phosphate + NADPH + H+ (R03443, EC 1.2.1.38). Catalysed by N-acetyl-gamma-glutamyl-phosphate reductase: CEQ07_01135.
  sn-Glycerol 3-phosphate <=> Glycerone phosphate. sn-Glycerol 3-phosphate + NAD+ <=> Glycerone phosphate + NADH + H+ (R00842, EC 1.1.1.94). Catalysed by glycerol-3-phosphate dehydrogenase (NAD(P)+): CEQ07_01550.
  sn-Glycerol 3-phosphate <=> Glycerone phosphate. sn-Glycerol 3-phosphate + NADP+ <=> Glycerone phosphate + NADPH + H+ (R00844, EC 1.1.1.94). Catalysed by glycerol-3-phosphate dehydrogenase (NAD(P)+): CEQ07_01550.
  sn-Glycerol 3-phosphate <=> 1-Acyl-sn-glycerol 3-phosphate. Acyl phosphate + sn-Glycerol 3-phosphate <=> 1-Acyl-sn-glycerol 3-phosphate + Orthophosphate (R12241, EC 2.3.1.275). Catalysed by acyl phosphate:glycerol-3-phosphate acyltransferase: CEQ07_06775.
  D-Ribulose 5-phosphate <=> D-Xylulose 5-phosphate (R01529, EC 5.1.3.1). Catalysed by ribulose-phosphate 3-epimerase: CEQ07_00535.
  2-Polyprenyl-6-methoxy-1,4-benzoquinone <=> 2-Polyprenyl-3-methyl-6-methoxy-1,4-benzoquinone. 2-Polyprenyl-6-methoxy-1,4-benzoquinone + S-Adenosyl-L-methionine <=> 2-Polyprenyl-3-methyl-6-methoxy-1,4-benzoquinone + S-Adenosyl-L-homocysteine (R08774). Catalysed by demethylmenaquinone methyltransferase / 2-methoxy-6-polyprenyl-1,4-benzoquinol methylase: CEQ07_09810.
  D-Fructose 1,6-bisphosphate <=> Glycerone phosphate + D-Glyceraldehyde 3-phosphate (R01068, EC 4.1.2.13). Catalysed by fructose-bisphosphate aldolase, class II: CEQ07_09045.
  D-Glyceraldehyde 3-phosphate <=> Glycerone phosphate (R01015, EC 5.3.1.1). Catalysed by triosephosphate isomerase (TIM): CEQ07_03710.
  D-Glyceraldehyde 3-phosphate <=> 3-Phospho-D-glyceroyl phosphate. D-Glyceraldehyde 3-phosphate + Orthophosphate + NAD+ <=> 3-Phospho-D-glyceroyl phosphate + NADH + H+ (R01061, EC 1.2.1.12). Catalysed by glyceraldehyde 3-phosphate dehydrogenase (phosphorylating): gap (CEQ07_02670).
  D-Glyceraldehyde 3-phosphate + D-Fructose 6-phosphate <=> D-Erythrose 4-phosphate + D-Xylulose 5-phosphate. D-Fructose 6-phosphate + D-Glyceraldehyde 3-phosphate <=> D-Erythrose 4-phosphate + D-Xylulose 5-phosphate (R01067, EC 2.2.1.1). Catalysed by transketolase: tkt (CEQ07_02665), CEQ07_05340, CEQ07_05345.
  D-Glyceraldehyde 3-phosphate + Sedoheptulose 7-phosphate <=> D-Xylulose 5-phosphate + D-Ribose 5-phosphate. Sedoheptulose 7-phosphate + D-Glyceraldehyde 3-phosphate <=> D-Ribose 5-phosphate + D-Xylulose 5-phosphate (R01641, EC 2.2.1.1). Catalysed by transketolase: tkt, CEQ07_05340, CEQ07_05345.
  D-Ribose 5-phosphate <=> 5-Phospho-alpha-D-ribose 1-diphosphate. ATP + D-Ribose 5-phosphate <=> AMP + 5-Phospho-alpha-D-ribose 1-diphosphate (R01049, EC 2.7.6.1). Catalysed by ribose-phosphate pyrophosphokinase: CEQ07_09670.
  D-Ribose 5-phosphate <=> D-Ribulose 5-phosphate (R01056, EC 5.3.1.6). Catalysed by ribose 5-phosphate isomerase A: CEQ07_07370.
  D-Glyceraldehyde 3-phosphate + Sedoheptulose 7-phosphate <=> D-Erythrose 4-phosphate + D-Fructose 6-phosphate. Sedoheptulose 7-phosphate + D-Glyceraldehyde 3-phosphate <=> D-Erythrose 4-phosphate + D-Fructose 6-phosphate (R08575, EC 2.2.1.2). Catalysed by transaldolase: tal (CEQ07_03220).
  D-Fructose 6-phosphate <=> D-Fructose 1,6-bisphosphate. D-Fructose 1,6-bisphosphate + H2O <=> D-Fructose 6-phosphate + Orthophosphate (R00762, EC 3.1.3.11). Catalysed by fructose-1,6-bisphosphatase I: CEQ07_03415.
  L-2-Aminoadipate <=> 2-Oxoadipate. L-2-Aminoadipate + 2-Oxoglutarate <=> 2-Oxoadipate + L-Glutamate (R01939, EC 2.6.1.39). Catalysed by 2-aminoadipate transaminase: CEQ07_04400.
  2-Oxoadipate <=> Glutaryl-CoA. 2-Oxoadipate + CoA + NAD+ <=> Glutaryl-CoA + CO2 + NADH + H+ (R01933, EC 1.2.1.-). Catalysed by dihydrolipoyl dehydrogenase: lpdA; 2-oxoglutarate dehydrogenase E2 component (dihydrolipoamide succinyltransferase): CEQ07_02760.
  Glutaryl-CoA <=> Crotonoyl-CoA. Glutaryl-CoA + Electron-transferring flavoprotein <=> Crotonoyl-CoA + Reduced electron-transferring flavoprotein + CO2 (R02488, EC 1.3.8.6). Catalysed by glutaryl-CoA dehydrogenase: CEQ07_10680.
  Indole <=> L-Tryptophan. L-Serine + Indole <=> L-Tryptophan + H2O (R00674, EC 4.2.1.20). Catalysed by tryptophan synthase alpha chain: CEQ07_08040; tryptophan synthase beta chain: trpB.
  meso-2,6-Diaminoheptanedioate <=> L-2-Amino-6-oxoheptanedioate. meso-2,6-Diaminoheptanedioate + NADP+ + H2O <=> L-2-Amino-6-oxoheptanedioate + Ammonia + NADPH + H+ (R02755, EC 1.4.1.16). Catalysed by diaminopimelate dehydrogenase: CEQ07_10595.
  L-Arginine <=> Agmatine. L-Arginine <=> Agmatine + CO2 (R00566, EC 4.1.1.19). Catalysed by arginine decarboxylase: CEQ07_00870.
  Prephenate <=> 3-(4-Hydroxyphenyl)pyruvate. Prephenate + NAD+ <=> 3-(4-Hydroxyphenyl)pyruvate + CO2 + NADH + H+ (R01728, EC 1.3.1.12). Catalysed by prephenate dehydrogenase: CEQ07_07190.
  Isocitrate <=> Oxalosuccinate. Isocitrate + NADP+ <=> Oxalosuccinate + NADPH + H+ (R01899, EC 1.1.1.42). Catalysed by isocitrate dehydrogenase: CEQ07_09315.
  Oxalosuccinate <=> 2-Oxoglutarate. Oxalosuccinate <=> 2-Oxoglutarate + CO2 (R00268, EC 1.1.1.42). Catalysed by isocitrate dehydrogenase: CEQ07_09315.
  (S)-Malate <=> Fumarate. (S)-Malate <=> Fumarate + H2O (R01082, EC 4.2.1.2). Catalysed by fumarate hydratase, class I: CEQ07_03090; fumarate hydratase, class II: fumC (CEQ07_02680).
  D-Glucose 1-phosphate <=> alpha-D-Glucose 6-phosphate (R00959, EC 5.4.2.2). Catalysed by phosphomannomutase / phosphoglucomutase: CEQ07_09705.
  alpha-D-Glucose 6-phosphate <=> beta-D-Glucose 6-phosphate (R02739, EC 5.3.1.9). Catalysed by glucose-6-phosphate isomerase: CEQ07_00430.
  alpha-D-Glucose 6-phosphate <=> beta-D-Fructose 6-phosphate (R02740, EC 5.3.1.9). Catalysed by glucose-6-phosphate isomerase: CEQ07_00430.
  alpha-D-Glucose 6-phosphate <=> D-Fructose 6-phosphate (R13199, EC 5.3.1.9). Catalysed by glucose-6-phosphate isomerase: CEQ07_00430.
  D-Glucose 1-phosphate <=> D-Glucose 6-phosphate (R08639, EC 5.4.2.2). Catalysed by phosphomannomutase / phosphoglucomutase: CEQ07_09705.
  D-Glucose 6-phosphate <=> D-Fructose 6-phosphate (R00771, EC 5.3.1.9). Catalysed by glucose-6-phosphate isomerase: CEQ07_00430.
  1D-myo-Inositol 3-phosphate <=> myo-Inositol. 1D-myo-Inositol 3-phosphate + H2O <=> myo-Inositol + Orthophosphate (R01187, EC 3.1.3.25). Catalysed by myo-inositol-1(or 4)-monophosphatase: CEQ07_02355, CEQ07_07770.
  L-Homoserine <=> O-Succinyl-L-homoserine. Succinyl-CoA + L-Homoserine <=> CoA + O-Succinyl-L-homoserine (R01777, EC 2.3.1.46). Catalysed by homoserine O-acetyltransferase/O-succinyltransferase: CEQ07_00665.
  Succinate <=> Succinyl-CoA. ATP + Succinate + CoA <=> ADP + Orthophosphate + Succinyl-CoA (R00405, EC 6.2.1.5). Catalysed by succinyl-CoA synthetase alpha subunit: CEQ07_06220; succinyl-CoA synthetase beta subunit: CEQ07_06225.
  Succinate <=> Fumarate. Quinone + Succinate <=> Hydroquinone + Fumarate (R02164, EC 1.3.5.1). Catalysed by succinate dehydrogenase flavoprotein subunit: CEQ07_04450; succinate dehydrogenase iron-sulfur subunit: sdhB (CEQ07_04455); succinate dehydrogenase cytochrome b subunit: sdhC (CEQ07_04440); succinate dehydrogenase membrane anchor subunit: sdhD (CEQ07_04445).
  Succinate <=> Succinyl-CoA. Succinyl-CoA + Acetate <=> Acetyl-CoA + Succinate (R10343, EC 2.8.3.18). Catalysed by succinyl-CoA:acetate CoA-transferase: CEQ07_09010.
  L-Threonine <=> 2-Oxobutanoate. L-Threonine <=> 2-Oxobutanoate + Ammonia (R00996, EC 4.3.1.19). Catalysed by threonine dehydratase: ilvA.
  Fe-coproporphyrin III <=> Coproporphyrin III. Fe-coproporphyrin III + 2 H+ <=> Coproporphyrin III + Fe2+ (R11329, EC 4.99.1.9). Catalysed by protoporphyrin/coproporphyrin ferrochelatase: CEQ07_03685.
  Aminofructose 6-phosphate <=> Iminoerythrose 4-phosphate. Aminofructose 6-phosphate + D-Ribose 5-phosphate <=> Iminoerythrose 4-phosphate + Sedoheptulose 7-phosphate (R06590, EC 2.2.1.1). Catalysed by transketolase: tkt, CEQ07_05340, CEQ07_05345.
  AMP <=> ADP. ATP + AMP <=> 2 ADP (R00127, EC 2.7.4.3). Catalysed by adenylate kinase: CEQ07_08150.
  IMP <=> 1-(5'-Phosphoribosyl)-5-formamido-4-imidazolecarboxamide. IMP + H2O <=> 1-(5'-Phosphoribosyl)-5-formamido-4-imidazolecarboxamide (R01127, EC 3.5.4.10). Catalysed by phosphoribosylaminoimidazolecarboxamide formyltransferase / IMP cyclohydrolase: purH (CEQ07_09520).
  IMP <=> Xanthosine 5'-phosphate. IMP + NAD+ + H2O <=> Xanthosine 5'-phosphate + NADH + H+ (R01130, EC 1.1.1.205). Catalysed by IMP dehydrogenase: CEQ07_04665.
  Xanthosine 5'-phosphate <=> Xanthosine. Xanthosine 5'-phosphate + H2O <=> Xanthosine + Orthophosphate (R02719, EC 3.1.3.5). Catalysed by 5'/3'-nucleotidase: CEQ07_06770.
  L-Asparagine <=> L-Aspartate. L-Asparagine + H2O <=> L-Aspartate + Ammonia (R00485, EC 3.5.1.1). Catalysed by L-asparaginase: CEQ07_00355.
  Sulfate <=> Adenylyl sulfate. ATP + Sulfate <=> Diphosphate + Adenylyl sulfate (R00529, EC 2.7.7.4). Catalysed by sulfate adenylyltransferase subunit 1: CEQ07_10730; sulfate adenylyltransferase subunit 2: CEQ07_10725; sulfate adenylyltransferase: CEQ07_00705.
  Ethanol <=> Acetaldehyde. Ethanol + NAD+ <=> Acetaldehyde + NADH + H+ (R00754, EC 1.1.1.1). Catalysed by S-(hydroxymethyl)glutathione dehydrogenase / alcohol dehydrogenase: CEQ07_08630; alcohol dehydrogenase: CEQ07_11495; alcohol / (R,R)-butanediol / aldehyde dehydrogenase: CEQ07_06930.
  5-Phosphoribosylamine <=> 5-Phospho-alpha-D-ribose 1-diphosphate. 5-Phosphoribosylamine + Diphosphate + L-Glutamate <=> L-Glutamine + 5-Phospho-alpha-D-ribose 1-diphosphate + H2O (R01072, EC 2.4.2.14). Catalysed by amidophosphoribosyltransferase: CEQ07_05980.
  Butanoyl-CoA <=> Crotonoyl-CoA. Butanoyl-CoA + FAD <=> FADH2 + Crotonoyl-CoA (R01175, EC 1.3.8.7). Catalysed by acyl-CoA dehydrogenase: CEQ07_10780, CEQ07_11020, CEQ07_11355.
  Apo-[acyl-carrier protein] <=> Acyl-carrier protein. CoA + Apo-[acyl-carrier protein] <=> Adenosine 3',5'-bisphosphate + Acyl-carrier protein (R01625, EC 2.7.8.7). Catalysed by holo-[acyl-carrier protein] synthase: CEQ07_07685; enterobactin synthetase component D / holo-[acyl-carrier protein] synthase: CEQ07_03560.
  (S)-3-Hydroxybutanoyl-CoA <=> Acetoacetyl-CoA. (S)-3-Hydroxybutanoyl-CoA + NAD+ <=> Acetoacetyl-CoA + NADH + H+ (R01975, EC 1.1.1.35). Catalysed by 3-hydroxyacyl-CoA dehydrogenase / enoyl-CoA hydratase / 3-hydroxybutyryl-CoA epimerase / enoyl-CoA isomerase: CEQ07_00290.
  N-Acetylornithine <=> N-Acetyl-L-glutamate 5-semialdehyde. N-Acetylornithine + 2-Oxoglutarate <=> N-Acetyl-L-glutamate 5-semialdehyde + L-Glutamate (R02283, EC 2.6.1.11). Catalysed by acetylornithine/N-succinyldiaminopimelate aminotransferase: CEQ07_10910.
  (R,R)-Butane-2,3-diol <=> (R)-Acetoin. (R,R)-Butane-2,3-diol + NAD+ <=> (R)-Acetoin + NADH + H+ (R02946, EC 1.1.1.4). Catalysed by alcohol / (R,R)-butanediol / aldehyde dehydrogenase: CEQ07_06930.
  (S)-3-Hydroxybutanoyl-CoA <=> Crotonoyl-CoA. (S)-3-Hydroxybutanoyl-CoA <=> Crotonoyl-CoA + H2O (R03026, EC 4.2.1.17). Catalysed by 3-hydroxyacyl-CoA dehydrogenase / enoyl-CoA hydratase / 3-hydroxybutyryl-CoA epimerase / enoyl-CoA isomerase: CEQ07_00290.
  (S)-2-Methylbutanoyl-CoA <=> 2-Methylbut-2-enoyl-CoA. (S)-2-Methylbutanoyl-CoA + Acceptor <=> 2-Methylbut-2-enoyl-CoA + Reduced acceptor (R03172, EC 1.3.8.7). Catalysed by acyl-CoA dehydrogenase: CEQ07_10780, CEQ07_11020, CEQ07_11355.
  5-Phosphoribosylamine <=> 5'-Phosphoribosylglycinamide. ATP + 5-Phosphoribosylamine + Glycine <=> ADP + Orthophosphate + 5'-Phosphoribosylglycinamide (R04144, EC 6.3.4.13). Catalysed by phosphoribosylamine---glycine ligase: CEQ07_03390.
  5'-Phosphoribosylglycinamide <=> 5'-Phosphoribosyl-N-formylglycinamide. 10-Formyltetrahydrofolate + 5'-Phosphoribosylglycinamide <=> Tetrahydrofolate + 5'-Phosphoribosyl-N-formylglycinamide (R04325, EC 2.1.2.2). Catalysed by phosphoribosylglycinamide formyltransferase 1: CEQ07_04040.
  5'-Phosphoribosyl-N-formylglycinamide <=> 2-(Formamido)-N1-(5'-phosphoribosyl)acetamidine. ATP + 5'-Phosphoribosyl-N-formylglycinamide + L-Glutamine + H2O <=> ADP + Orthophosphate + 2-(Formamido)-N1-(5'-phosphoribosyl)acetamidine + L-Glutamate (R04463, EC 6.3.5.3). Catalysed by phosphoribosylformylglycinamidine synthase: CEQ07_06920.
  2-(Formamido)-N1-(5'-phosphoribosyl)acetamidine <=> Aminoimidazole ribotide. ATP + 2-(Formamido)-N1-(5'-phosphoribosyl)acetamidine <=> ADP + Orthophosphate + Aminoimidazole ribotide (R04208, EC 6.3.3.1). Catalysed by phosphoribosylformylglycinamidine cyclo-ligase: CEQ07_03130.
  Aminoimidazole ribotide <=> 5-Carboxyamino-1-(5-phospho-D-ribosyl)imidazole. ATP + Aminoimidazole ribotide + HCO3- <=> ADP + Orthophosphate + 5-Carboxyamino-1-(5-phospho-D-ribosyl)imidazole (R07404, EC 6.3.4.18). Catalysed by 5-(carboxyamino)imidazole ribonucleotide synthase: CEQ07_03475.
  5-Carboxyamino-1-(5-phospho-D-ribosyl)imidazole <=> 1-(5-Phospho-D-ribosyl)-5-amino-4-imidazolecarboxylate (R07405, EC 5.4.99.18). Catalysed by 5-(carboxyamino)imidazole ribonucleotide mutase: purE (CEQ07_03470).
  1-(5-Phospho-D-ribosyl)-5-amino-4-imidazolecarboxylate <=> 1-(5'-Phosphoribosyl)-5-amino-4-(N-succinocarboxamide)-imidazole. ATP + 1-(5-Phospho-D-ribosyl)-5-amino-4-imidazolecarboxylate + L-Aspartate <=> ADP + Orthophosphate + 1-(5'-Phosphoribosyl)-5-amino-4-(N-succinocarboxamide)-imidazole (R04591, EC 6.3.2.6). Catalysed by phosphoribosylaminoimidazole-succinocarboxamide synthase: CEQ07_03465.
  1-(5'-Phosphoribosyl)-5-amino-4-(N-succinocarboxamide)-imidazole <=> 1-(5'-Phosphoribosyl)-5-amino-4-imidazolecarboxamide. 1-(5'-Phosphoribosyl)-5-amino-4-(N-succinocarboxamide)-imidazole <=> Fumarate + 1-(5'-Phosphoribosyl)-5-amino-4-imidazolecarboxamide (R04559, EC 4.3.2.2). Catalysed by adenylosuccinate lyase: CEQ07_03445.
  1-(5'-Phosphoribosyl)-5-amino-4-imidazolecarboxamide <=> 1-(5'-Phosphoribosyl)-5-formamido-4-imidazolecarboxamide. 10-Formyltetrahydrofolate + 1-(5'-Phosphoribosyl)-5-amino-4-imidazolecarboxamide <=> Tetrahydrofolate + 1-(5'-Phosphoribosyl)-5-formamido-4-imidazolecarboxamide (R04560, EC 2.1.2.3). Catalysed by phosphoribosylaminoimidazolecarboxamide formyltransferase / IMP cyclohydrolase: purH.
  (2S,3S)-3-Hydroxy-2-methylbutanoyl-CoA <=> 2-Methylacetoacetyl-CoA. (2S,3S)-3-Hydroxy-2-methylbutanoyl-CoA + NAD+ <=> 2-Methylacetoacetyl-CoA + NADH + H+ (R04203, EC 1.1.1.35). Catalysed by 3-hydroxyacyl-CoA dehydrogenase / enoyl-CoA hydratase / 3-hydroxybutyryl-CoA epimerase / enoyl-CoA isomerase: CEQ07_00290.
  (2S,3S)-3-Hydroxy-2-methylbutanoyl-CoA <=> 2-Methylbut-2-enoyl-CoA. (2S,3S)-3-Hydroxy-2-methylbutanoyl-CoA <=> 2-Methylbut-2-enoyl-CoA + H2O (R04204, EC 4.2.1.17). Catalysed by 3-hydroxyacyl-CoA dehydrogenase / enoyl-CoA hydratase / 3-hydroxybutyryl-CoA epimerase / enoyl-CoA isomerase: CEQ07_00290.
  2-Octaprenyl-6-methoxy-1,4-benzoquinone <=> 2-Octaprenyl-3-methyl-6-methoxy-1,4-benzoquinone. 2-Octaprenyl-6-methoxy-1,4-benzoquinone + S-Adenosyl-L-methionine <=> 2-Octaprenyl-3-methyl-6-methoxy-1,4-benzoquinone + S-Adenosyl-L-homocysteine (R04990). Catalysed by demethylmenaquinone methyltransferase / 2-methoxy-6-polyprenyl-1,4-benzoquinol methylase: CEQ07_09810.
  2-Octaprenyl-3-methyl-5-hydroxy-6-methoxy-1,4-benzoquinone <=> Ubiquinone-8. 2-Octaprenyl-3-methyl-5-hydroxy-6-methoxy-1,4-benzoquinone + S-Adenosyl-L-methionine <=> Ubiquinone-8 + S-Adenosyl-L-homocysteine (R05614, EC 2.1.1.64). Catalysed by 2-polyprenyl-6-hydroxyphenyl methylase / 3-demethylubiquinone-9 3-methyltransferase: CEQ07_07220.
  UDP-glucose <=> D-Glucose 1-phosphate. UTP + D-Glucose 1-phosphate <=> Diphosphate + UDP-glucose (R00289, EC 2.7.7.9). Catalysed by UTP--glucose-1-phosphate uridylyltransferase: galU (CEQ07_00435).
  Prephytoene diphosphate <=> all-trans-Phytoene + Diphosphate (R07270, EC 2.5.1.32). Catalysed by 15-cis-phytoene synthase: CEQ07_07420.
  Enzyme N6-(dihydrolipoyl)lysine + NAD+ <=> Enzyme N6-(lipoyl)lysine + NADH + H+ (R07618, EC 1.8.1.4). Catalysed by dihydrolipoyl dehydrogenase: lpdA.

Other genes on the map
  CEQ07_08965: phosphate acyltransferase PlsX [K03621; EC 2.3.1.274]

Modules complete in this genome
  Tryptophan biosynthesis, chorismate => tryptophan (M00023)
  Phenylalanine biosynthesis, chorismate => phenylpyruvate => phenylalanine (M00024)
  Glyoxylate cycle (M00012)
  Threonine biosynthesis, aspartate => homoserine => threonine (M00018)
  Heme biosynthesis, plants and bacteria, glutamate => heme (M00121)
  Leucine biosynthesis, 2-oxoisovalerate => 2-oxoisocaproate (M00432)
  Siroheme biosynthesis, glutamyl-tRNA => siroheme (M00846)
